Pseudomonas_SEED_model (SystemsBioinformatics/pub-data): Fatty Acid Degradation
Organism: Pseudomonas putida KT2440
7 reactions and 18 genes.
The model file names no subsystems; reactions are grouped by the subsystem or pathway that their identifiers have in BiGG, VMH, KEGG or MetaCyc, so a group may be only a fragment of its pathway.

reaction | equation | compartment | EC | gene rule | PMID
S 3 Hydroxybutanoyl CoA NAD plus oxidoreductase | (S)-3-Hydroxybutyryl-CoA + NAD ⇌ H+ + Acetoacetyl-CoA + NADH | cytosol_0 | 1.1.1.211, 1.1.1.35 | ((PP_2136 or PP_2047) and unknown gene) or (PP_2136 or PP_2047) | -
Acetyl CoA acetyl CoA C acetyltransferase | 2 Acetyl-CoA ⇌ CoA + Acetoacetyl-CoA | cytosol_0 | 2.3.1.9 | PP_2215 or (PP_3754 or PP_3355 or PP_2137 or PP_0582 or PP_2051) or (PP_3754 or PP_4636 or PP_2051) | -
Glutaryl CoA acceptor 2 3 oxidoreductase decarboxylating | H+ + FAD + Glutaryl-CoA ⇌ FADH2 + CO2 + Crotonyl-CoA | cytosol_0 | 1.3.99.7 | PP_0158 | -
Butanoyl CoA oxygen 2 oxidoreductase | FADH2 + Crotonyl-CoA → H+ + FAD + Butyryl-CoA | cytosol_0 | 1.3.3.6, 1.3.8.1, 1.3.99.- | PP_4064 | -
S 3 Hydroxybutanoyl CoA hydro lyase | (S)-3-Hydroxybutyryl-CoA ⇌ H2O + Crotonyl-CoA | cytosol_0 | 4.2.1.-, 4.2.1.17, 4.2.1.55 | PP_3732 or PP_2136 or PP_2047 | -
primary | NAD + 1-Alcohol ⇌ H+ + NADH + RCHO | cytosol_0 | 1.1.1.1, 1.1.1.71 | PP_2650 or PP_2049 or PP_3839 or PP_2682 or PP_4760 or PP_2426 | -
S 3 Hydroxybutanoyl CoA 3 epimerase | (S)-3-Hydroxybutyryl-CoA ⇌ (R)-3-Hydroxybutanoyl-CoA | cytosol_0 | 5.1.2.3 | (PP_2047 or PP_2136) or (PP_2136 or PP_2047) | -